Reactions with no subsystem in Streptococcus agalactiae LMG 15094
Subsystem of AGORA2 Streptococcus agalactiae LMG 15094, a genome-scale metabolic model of Streptococcus agalactiae LMG 15094, version 2.01. It holds 14 reactions and 17 genes.

reaction | equation | compartment | EC | gene rule | PMID
ATPS4: ATP synthase (four protons for one ATP) | ADP [cytosol] + 4 H+ [extracellular space] + phosphate [cytosol] → ATP [cytosol] + H2O [cytosol] + 3 H+ [cytosol] | several | 3.6.3.14 | SAG0090_RS113120 and SAG0090_RS113100 and SAG0090_RS113115 and unknown genes and SAG0090_RS113105 and unknown gene and SAG0090_RS113110 | -
CYTBD: cytochrome oxidase bd (ubiquinol-8: 2 protons) | 2 H+ [cytosol] + 0.5 O2 [cytosol] + Ubiquinol-8 [cytosol] → H2O [cytosol] + 2 H+ [extracellular space] + Ubiquinone-8 [cytosol] | several | 1.10.3.14 | 1154823.3.1766.peg or 1154823.3.1767.peg | -
FLVRx: flavin reductase (NAD) | H+ + NADH + Riboflavin → NAD+ + Reduced riboflavin | cytosol | 1.5.1.36, 1.5.1.41 | SAG0090_RS112880 | -
FRDOr: ferredoxin oxidoreductase | Reduced ferredoxin + NADP+ ⇌ Oxidized ferredoxin + H+ + NADPH | cytosol | 1.18.1.2 | WP_001044160.1 | -
HYD1: hydrogenase (ubiquinone-8: 2 protons) | Hydrogen [cytosol] + 2 H+ [cytosol] + Ubiquinone-8 [cytosol] → 2 H+ [extracellular space] + Ubiquinol-8 [cytosol] | several | 1.12.99.6 | unknown genes and (WP_000151500.1 or SAG0090_RS111385) and unknown genes | -
NADH5: NADH dehydrogenase (ubiquinone-8 ) | H+ + NADH + Ubiquinone-8 → NAD+ + Ubiquinol-8 | cytosol | 1.6.5.3 | QOR44_RS02615 or SAG0090_RS111380 or QOR44_RS08480 or SAG0090_RS113620 | -
NADH6: NADH dehydrogenase (ubiquinone-8 & 3.5 protons) | 4.5 H+ [cytosol] + NADH [cytosol] + Ubiquinone-8 [cytosol] → 3.5 H+ [extracellular space] + NAD+ [cytosol] + Ubiquinol-8 [cytosol] | several | 1.6.5.3 | nox | -
NADH8: NADH dehydrogenase (demethylmenaquinone-8 & 2.8 protons) | 2-Demethylmenaquinone 8 [cytosol] + 3.8 H+ [cytosol] + NADH [cytosol] → 2-Demethylmenaquinol 8 [cytosol] + 2.8 H+ [extracellular space] + NAD+ [cytosol] | several | 1.6.5.3 | nox | -
NADH9: NADH dehydrogenase (demethylmenaquinone-8 & 0 protons) | 2-Demethylmenaquinone 8 + H+ + NADH → 2-Demethylmenaquinol 8 + NAD+ | cytosol | 1.6.5.3 | SAG0090_RS113620 or QOR44_RS08480 or QOR44_RS02615 or SAG0090_RS111380 | -
SNG3PQOR: sn-glycerol 3-phosphate:quinone oxidoreductase | Glycerol 3-phosphate + Chinone ⇌ Dihydroxyacetone phosphate + Hydroquinone | cytosol | - | WP_000166107.1 | -
CYTBD2: cytochrome oxidase bd (menaquinol-8: 2 protons) | 2 H+ [cytosol] + Menaquinol 8 [cytosol] + 0.5 O2 [cytosol] → H2O [cytosol] + 2 H+ [extracellular space] + Menaquinone 8 [cytosol] | several | 1.10.3.12 | 1154823.3.1766.peg or 1154823.3.1767.peg | -
NADH10: NADH dehydrogenase (menaquinone-8 & 0 protons) | H+ + Menaquinone 8 + NADH → Menaquinol 8 + NAD+ | cytosol | 1.6.5.3 | QOR44_RS08480 or SAG0090_RS113620 or SAG0090_RS111380 or QOR44_RS02615 | -
NADH7: NADH dehydrogenase (menaquinone-8 & 2 protons) | 3 H+ [cytosol] + Menaquinone 8 [cytosol] + NADH [cytosol] → 2 H+ [extracellular space] + Menaquinol 8 [cytosol] + NAD+ [cytosol] | several | 1.6.5.3 | nox | -
bio1 | 0.0079397 10-Formyltetrahydrofolate + 0.0079397 2-Demethylmenaquinone 8 + 0.0079397 5-Methyltetrahydrofolate + 0.0079397 acyl carrier protein + 0.0018061 Peptidoglycan polymer (n subunits) + 0.0079397 Adenosylcobalamin + 0.0018061 Anteisoheptadecanoyllipoteichoic acid (n=24), linked, unsubstituted + 0.0018061 Anteisoheptadecanoyllipoteichoic acid (n=24), linked, N-acetyl-D-glucosamine + 0.0018061 Anteisoheptadecanoyllipoteichoic acid (n=24), linked, D-alanine substituted + 0.0018061 Anteisoheptadecanoyllipoteichoic acid (n=24), linked, glucose substituted + 0.26756 L-alanine + 0.0079397 S-Adenosyl-L-methionine + 0.1934 L-arginine + 0.14833 L-asparagine + 0.14833 L-aspartate + 41.2914 ATP + 0.0079397 calcium(2+) + 0.0079397 Chloride + 0.0085871 cardiolipin (tetraoctadecanoyl, n-C18:0) + 0.0085871 cardiolipin (14-methyl-hexadecanoyl, anteiso-C17) + 0.0085871 cardiolipin (15-methyl-hexadecanoyl, iso-C17) + 0.0079397 CoA + 0.0079397 Co2+ + 0.026124 CTP + 0.0079397 Cu2+ + 0.056954 L-cysteine + 0.017417 dATP + 0.0094609 dCTP + 0.0094609 dGTP + DNA replication + 0.017417 dTTP + 0.0079397 FAD + 0.0079397 Fe2+ + 0.0079397 Fe3+ + 0.261 L-glutamine + 0.261 L-glutamate + 0.40933 Glycine + 0.0018061 glycerol teichoic acid (n=45), linked, unsubstituted + 0.0018061 glycerol teichoic acid (n=45), linked, D-ala substituted + 0.0018061 glycerol teichoic acid (n=45), linked, glucose substituted + 0.0079397 Reduced glutathione + 0.042403 GTP + 41.257 H+ + 0.081948 L-histidine + 0.0018061 Isoheptadecanoyllipoteichoic acid (n=24), linked, unsubstituted + 0.0018061 Isoheptadecanoyllipoteichoic acid (n=24), linked, N-acetyl-D-glucosamine + 0.0018061 Isoheptadecanoyllipoteichoic acid (n=24), linked, D-alanine substituted + 0.0018061 Isoheptadecanoyllipoteichoic acid (n=24), linked, glucose substituted + 0.27043 L-isoleucine + 0.0079397 potassium + 0.34746 L-leucine + 0.3237 L-lysine + 0.1135 L-methionine + 0.0079397 magnesium + 0.0079397 Mn2+ + 0.0079397 Menaquinone 8 + 0.0079397 NAD+ + 0.0079397 NADP+ + 0.0085871 phosphatidylethanolamine (dioctadecanoyl, n-C18:0) + 0.0085871 Phosphatidylethanolamine (14-methyl-hexadecanoyl, anteiso-C17) + 0.0085871 Phosphatidylethanolamine (15-methyl-hexadecanoyl, iso-C17) + 0.0085871 Phosphatidylglycerol (dioctadecanoyl, n-C18:0) + 0.0085871 Phosphatidylglycerol (14-methyl-hexadecanoyl, anteiso-C17) + 0.0085871 Phosphatidylglycerol (15-methyl-hexadecanoyl, iso-C17) + 0.17619 L-phenylalanine + 0.0079397 Protoheme + 0.16103 L-proline + Protein biosynthesis + 0.0079397 Putrescine + 0.0079397 Pyridoxal 5-phosphate + 0.0079397 Ubiquinone-8 + 0.0079397 Riboflavin + RNA transcription + 0.21675 L-serine + 0.0079397 Siroheme + 0.0079397 sulfate + 0.0079397 Spermidine + 0.0018061 Stearoyllipoteichoic acid (n=24), linked, unsubstituted + 0.0018061 Stearoyllipoteichoic acid (n=24), linked, N-acetyl-D-glucosamine + 0.0018061 Stearoyllipoteichoic acid (n=24), linked, D-alanine substituted + 0.0018061 Stearoyllipoteichoic acid (n=24), linked, glucose substituted + 0.0018061 minor teichoic acid (acetylgalactosamine glucose phosphate, n=30) + 0.0079397 5,6,7,8-Tetrahydrofolate + 0.0079397 Thiamine diphosphate + 0.18684 L-threonine + 0.054496 L-tryptophan + 0.11104 L-tyrosine + 0.0018061 Undecaprenyl diphosphate + 0.028225 UTP + 0.30772 L-valine + 0.0079397 Zinc → 0.0072242 Peptidoglycan polymer (n-1 subunits) + 41.257 ADP + 0.0079397 apoprotein + Produced biomass + 0.0079397 Cobinamide + 0.0079397 5,6-Dimethylbenzimidazole + 45.354 H2O + 41.2491 phosphate + 0.1849 Diphosphate | cytosol | - | - | -

Genes: SAG0090_RS113120, SAG0090_RS113100, SAG0090_RS113115, SAG0090_RS113105, SAG0090_RS113110, 1154823.3.1766.peg, 1154823.3.1767.peg, SAG0090_RS112880, WP_001044160.1, WP_000151500.1, SAG0090_RS111385, QOR44_RS08480, SAG0090_RS113620, SAG0090_RS111380, QOR44_RS02615, nox, WP_000166107.1